One subsystem of Wigglesworthia glossinidia endosymbiont of Glossina brevipalpis SEED model (ModelSEED/ProjectNotebooks), a genome-scale metabolic model of Wigglesworthia glossinidia endosymbiont of Glossina brevipalpis: 9 reactions and 7 genes.

- NADPH + H+ + 1-Hydroxy-2-methyl-2-butenyl 4-diphosphate => H2O + NADP + Isopentenyldiphosphate in the cytosol. isopentenyl-diphosphate:NAD(P)+ oxidoreductase (EC 1.17.1.2), encoded by peg.290.
- 7 Isopentenyldiphosphate + trans,trans,cis-Geranylgeranyl diphosphate => 7 PPi + Bactoprenyl diphosphate in the cytosol. di-trans,poly-cis-Decaprenyl-diphosphate:isopentenyl-diphosphate (EC 2.5.1.31), encoded by peg.385.
- Isopentenyldiphosphate + Farnesyldiphosphate => PPi + trans,trans,cis-Geranylgeranyl diphosphate in the cytosol. Farnesyl diphosphate:Isopentenyl diphosphate farnesyl transferase (EC 2.5.1.-), encoded by peg.385.
- Pyruvate + H+ + Glyceraldehyde3-phosphate => CO2 + 1-deoxy-D-xylulose5-phosphate in the cytosol. 1-Deoxy-D-xylulose-5-phosphate pyruvate-lyase (carboxylating) (EC 2.2.1.7), encoded by peg.142.
- NADP + 2-C-methyl-D-erythritol4-phosphate <=> NADPH + H+ + 1-deoxy-D-xylulose5-phosphate in the cytosol. 1-Deoxy-D-xylulose-5-phosphate isomeroreductase (EC 1.1.1.267), encoded by peg.386.
- NADPH + H+ + 1-Hydroxy-2-methyl-2-butenyl 4-diphosphate => H2O + NADP + DMAPP in the cytosol. dimethyallyl diphosphate:NADP+ oxidoreductase (EC 1.17.1.2), encoded by peg.290.
- CTP + 2-C-methyl-D-erythritol4-phosphate <=> PPi + 4--cytidine5-diphospho-2-C-methyl-D-erythritol in the cytosol. CTP: 2-C-Methyl-D-erythritol 4-phosphate cytidylyltransferase (EC 2.7.7.60), encoded by peg.530.
- ATP + 4--cytidine5-diphospho-2-C-methyl-D-erythritol <=> ADP + 2-phospho-4--cytidine5-diphospho-2-C-methyl-D-erythritol in the cytosol. ATP: 4-(Cytidine 5'-diphospho)-2-C-methyl-D-erythritol (EC 2.7.1.148), encoded by peg.346.
- 2-phospho-4--cytidine5-diphospho-2-C-methyl-D-erythritol <=> CMP + 2-C-methyl-D-erythritol2-4-cyclodiphosphate in the cytosol. 2-Phospho-4-(cytidine 5'-diphospho)-2-C-methyl-D-erythritol (EC 4.6.1.12), encoded by peg.529.

Genes: peg.529, peg.346, peg.290, peg.385, peg.142, peg.386, peg.530

Subsystem: Mevalonate Branch of Isoprenoid Biosynthesis